Butanoate metabolism in Psychrobacter alimentarius
Subsystem of KBase model GCF_001606025.1, a genome-scale metabolic model of Psychrobacter alimentarius. It holds 3 reactions and 7 genes.
The model file names no subsystems; reactions are grouped by the subsystem or pathway that their identifiers have in BiGG, VMH, KEGG or MetaCyc, so a group may be only a fragment of its pathway.

- NAD + BDOH ⇌ NADH + H+ + ACTN in the cytosol. (R,R)-Butane-2,3-diol:NAD+ oxidoreductase (EC 1.1.1.4), encoded by A3K91_RS06305.
- NADH + H+ + Butanal ⇌ NAD + n-Butanol in the cytosol. rxn02527 (EC 1.1.1.-), encoded by A3K91_RS07735.
- ATP + CoA + Acetoacetate → PPi + AMP + H+ + Acetoacetyl-CoA in the cytosol. Acetoacetate:CoA ligase (AMP-forming) (EC 6.2.1.16), encoded by A3K91_RS01970 and A3K91_RS08035 and A3K91_RS12040 and A3K91_RS05835 and A3K91_RS12035.